Exchange in Yarrowia lipolytica CLIB122
Subsystem of blankName (JBiaggi/GECKO), a genome-scale metabolic model of Yarrowia lipolytica CLIB122. It holds 151 reactions and 1 gene.

- raffinose [extracellular] + 73.4131 prot_Q6C2U0 [cytoplasm] => melibiose [extracellular] + D-fructose [extracellular]. raffinose invertase, encoded by YALI0F05192g.
Boundary reactions, extracellular, leaves the system: (1-3)-beta-D-glucan; (R)-lactate; (R)-mevalonate; (S)-lactate; 2-isopropylmalate; carbon dioxide; citrate; glycerol; L-glycine; L-alanine; L-arabinitol; L-asparagine; L-aspartate; L-glutamate; L-lysine; L-serine; L-threonine; myo-inositol; palmitate; stearate; succinate; urea.
Boundary reactions, extracellular, closed by default: (R)-carnitine; (R)-pantothenate; (R,R)-2,3-butanediol; (S)-malate; 1-(sn-glycero-3-phospho)-1D-myo-inositol; 1-acylglycerophosphocholine; 2'-deoxyadenosine; 2'-deoxyguanosine; 2'-deoxyinosine; 2'-deoxyuridine; 2-oxoglutarate; 4-aminobenzoate; 5-aminolevulinate; 5-formyltetrahydrofolic acid; 7,8-diaminononanoate; 8-amino-7-oxononanoate; 9H-xanthine; acetaldehyde; acetate; adenine; adenosine 3',5'-bismonophosphate; adenosine; allantoate; allantoin; trehalose; alpha-D-glucosamine 6-phosphate; bicarbonate; biotin; choline; cytidine; cytosine; D-arabinose; D-fructose; D-galactose; D-galacturonate; D-glucitol; D-mannose; D-ribose; D-xylose; decanoate; deoxycytidine; dTTP; episterol; ergosterol; ethanol; ethanolamine; fecosterol; FMN; folate; formate; fumarate; gamma-aminobutyrate; glutathione disulfide; glutathione; glycolaldehyde; glyoxylate; guanine; guanosine; hexadecanal; hypoxanthine; inosine; iron; isoamyl acetate; isoamylol; L-arabinose; L-arginine; L-cysteine; L-glucitol; L-glutamine; L-histidine; L-homoserine; L-isoleucine; L-leucine; L-methionine; L-phenylalanine; L-proline; L-sorbose; L-tryptophan; L-tyrosine; L-valine; lanosterol; laurate; maltose; nicotinate; NMN; octanoate; ornithine; oxaloacetate; palmitoleate; pectin; potassium_K.H; putrescine; pyridoxine; pyruvate; riboflavin; S-adenosyl-L-methionine; S-methyl-L-methionine; sn-glycero-3-phosphocholine; sodium_Na.H; spermidine; spermine; sucrose; sulphite; taurine; TDP; thiamine; TMP; thymidine; uracil; uridine; xanthosine; xylitol; zymosterol; 14-demethyllanosterol; ergosta-5,7,22,24(28)-tetraen-3beta-ol; butyrate; hexanoate; oleate; myristate; raffinose; melibiose.
Boundary reactions, extracellular, both ways: ammonium; H+_p+1; oxygen; phosphate; sulphate; H2O.
Boundary reactions, extracellular, enters the system: D-glucose.